322159.8.PATRIC.KEGGprot.bhi (csbl/cdifficile_diet_interactions): Ubiquinone and other terpenoid-quinone biosynthesis
Organism: an organism or community that the file does not name
12 reactions and 6 genes.
The model file names no subsystems; reactions are grouped by the subsystem or pathway that their identifiers have in BiGG, VMH, KEGG or MetaCyc, so a group may be only a fragment of its pathway.
Identifiers like ery:CP97_05405 are KEGG genes, often of other species, which seem to stand in for this genome's matching genes.

- delta-Tocopherol + S-Adenosyl-L-methionine → beta-Tocopherol + S-Adenosyl-homocysteine + H+ in the cytosol. RXN-2562 (EC 2.1.1.95), encoded by ery:CP97_05405.
- 2-Polyprenyl-6-methoxy-1,4-benzoquinone + S-Adenosyl-L-methionine ⇌ 2-Polyprenyl-3-methyl-6-methoxy-1,4-benzoquinone + S-Adenosyl-homocysteine + H+ in the cytosol. R08774 (EC 2.1.1.201), encoded by mpg:Theba_0630.
- 2dmmq7 + S-Adenosyl-L-methionine ⇌ mql7 + S-Adenosyl-homocysteine + H+ in the cytosol. S-Adenosyl-L-Methione:Demethylmenaquinone Methyltransferase (EC 2.1.1.163), encoded by mpg:Theba_0630.
- Demethylmenaquinol + S-Adenosyl-L-methionine ⇌ Menaquinol + S-Adenosyl-homocysteine + H+ in the cytosol. S-adenosyl-L-methione:demethylmenaquinol methyltransferase (EC 2.1.1.163), encoded by mpg:Theba_0630.
- 2-Octaprenyl-3-methyl-5-hydroxy-6-methoxy-1,4-benzoquinone + S-Adenosyl-L-methionine ⇌ Ubiquinone-8 + S-Adenosyl-homocysteine + 3 H+ in the cytosol. R05614 (EC 2.1.1.64), encoded by tcy:Thicy_0821.
- 2-Octaprenyl-6-hydroxyphenol + S-Adenosyl-L-methionine ⇌ 2-Octaprenyl-6-methoxyphenol + S-Adenosyl-homocysteine + H+ in the cytosol. S-Adenosyl-L-Methionine:3-(All-Trans-Octaprenyl)Benzene-1,2-Diol 2-O-Methyltransferase (EC 2.1.1.222), encoded by tcy:Thicy_0821.
- 3-Polyprenylcatechol + S-Adenosyl-L-methionine ⇌ 2-Polyprenyl-6-methoxyphenol + S-Adenosyl-homocysteine + H+ in the cytosol. S-Adenosyl-L-Methionine:3-Polyprenylcatechol 1-O-Methyltransferase; (EC 2.1.1.-, 2.1.1.222), encoded by tcy:Thicy_0821.
- 2-Polyprenyl-3-methyl-5-hydroxy-6-methoxy-1,4-benzoquinone + S-Adenosyl-L-methionine ⇌ Q + S-Adenosyl-homocysteine in the cytosol. R08781 (EC 2.1.1.114, 2.1.1.64), encoded by tcy:Thicy_0821.
- gamma-Tocopherol + S-Adenosyl-L-methionine → Vitamin E + S-Adenosyl-homocysteine + H+ in the cytosol. S-adenosyl-L-methionine:gamma-tocopherol 5-O-methyltransferase (EC 2.1.1.95), encoded by ery:CP97_05405.
- L-Tyrosine + 2-Oxoglutarate ⇌ p-hydroxyphenylpyruvate + L-Glutamate in the cytosol. Tyrosine Transaminase (EC 2.6.1.1, 2.6.1.5, 2.6.1.57), encoded by mdv:C5Q96_00430 or barb:AOA66_0838 or ste:STER_1207.
- 2-Octaprenyl-6-methoxy-1,4-benzoquinone + S-Adenosyl-L-methionine → 2-Octaprenyl-3-methyl-6-methoxy-1,4-benzoquinone + S-Adenosyl-homocysteine + H+ in the cytosol. rxn03397_c (EC 2.1.1.201), encoded by mpg:Theba_0630.
- Demethylphylloquinone + S-Adenosyl-L-methionine → Vitamin K1 + S-Adenosyl-homocysteine + H+ in the cytosol. rxn04674 (EC 2.1.1.163), encoded by mpg:Theba_0630.

Genes: ery:CP97_05405, mdv:C5Q96_00430, barb:AOA66_0838, ste:STER_1207, mpg:Theba_0630, tcy:Thicy_0821